model (segrelab/GEM-hot1a3): Tryptophan metabolism
Organism: an organism or community that the file does not name
5 reactions and 3 genes.
The model file names no subsystems; reactions are grouped by the subsystem or pathway that their identifiers have in BiGG, VMH, KEGG or MetaCyc, so a group may be only a fragment of its pathway.

1. 3-Hydroxy-L-kynurenine hydrolase, EC 3.7.1.3
   H2O + 3-Hydroxy-L-kynurenine -> L-Alanine + H+ + 3-Hydroxyanthranilate  (cytosol)
   Genes: ACZ81_RS08290

2. L-Kynurenine hydrolase, EC 3.7.1.3
   H2O + L-Kynurenine <-> L-Alanine + H+ + Anthranilate  (cytosol)
   Genes: ACZ81_RS08290

3. Indole-3-acetamide amidohydrolase, EC 3.5.1.4
   H2O + Indole-3-acetamide -> NH3 + Indoleacetate  (cytosol)
   Genes: ACZ81_RS18160

4. L-tryptophan:oxygen 2,3-oxidoreductase (decyclizing), EC 1.13.11.11, 1.13.11.52
   O2 + L-Tryptophan -> N-Formylkynurenine  (cytosol)
   Genes: ACZ81_RS05520 or ACZ81_RS05520

5. rxn02989
   2-Amino-3-carboxymuconate semialdehyde -> H2O + Quinolinate  (cytosol)